One subsystem of 2702.98 (emmamglass/bacterialvaginosis_interactions), a genome-scale metabolic model of Gardnerella vaginalis: 7 reactions and 7 genes.
The model file names no subsystems; reactions are grouped by the subsystem or pathway that their identifiers have in BiGG, VMH, KEGG or MetaCyc, so a group may be only a fragment of its pathway.
The model names genes by KEGG entries, such as rpne:NCTC8284_00979. These are probably homologs, not this organism's own genes.

- L-Fuculose1-phosphate ⇌ Glycerone-phosphate + L-Lactaldehyde in the cytosol. L-Fuculose-1-Phosphate Lactaldehyde-Lyase (EC 4.1.2.17), encoded by rpne:NCTC8284_00979.
- D-fructose-1-phosphate ⇌ D-Glyceraldehyde + Glycerone-phosphate in the cytosol. D-Fructose 1-phosphate D-glyceraldehyde-3-phosphate-lyase (EC 4.1.2.13), encoded by gvg:HMPREF0421_20056.
- L-Fucose + NAD ⇌ L-Fucono-1,5-lactone + NADH + H+ in the cytosol. L-fucose:NAD+ 1-oxidoreductase (EC 1.1.1.122), encoded by gvg:HMPREF0421_20694.
- D-Fructose + ATP ⇌ ADP + H+ + 6-O-phosphonato-beta-D-fructofuranose in the cytosol. ATP:D-fructose 6-phosphotransferase (EC 2.7.1.1, 2.7.1.4), encoded by gvh:HMPREF9231_0350.
- D-Mannose1-phosphate + GTP → PPi + GDP-mannose in the cytosol. Mannose-1-Phosphate Guanylyltransferase (EC 2.7.7.13), encoded by ful:C4N20_04100.
- L-Fuconate → 2-Dehydro-3-deoxy-L-fuconate + H2O in the cytosol. L-Fuconate hydro-lyase (EC 4.2.1.68), encoded by gvg:HMPREF0421_20695.
- D-Mannose1-phosphate ⇌ D-mannose-6-phosphate in the cytosol. D-Mannose 6-phosphate 1,6-phosphomutase (EC 5.4.2.8), encoded by actz:CWT12_07370.

Genes: rpne:NCTC8284_00979, gvg:HMPREF0421_20694, gvg:HMPREF0421_20056, gvh:HMPREF9231_0350, ful:C4N20_04100, gvg:HMPREF0421_20695, actz:CWT12_07370

Subsystem: Fructose and mannose metabolism